Cardiolipin Biosynthesis CL(10:0/11:0/12:0/i-21:0) (SMP0175932, PW177624)

Organism: Homo sapiens
Category: Metabolic

Summary:
Cardiolipin (CL) is an important component of the inner mitochondrial membrane where it constitutes about 20% of the total lipid composition. It is essential for the optimal function of numerous enzymes that are involved in mitochondrial energy metabolism (Wikipedia). Cardiolipin biosynthesis occurs mainly in the mitochondria, but there also exists an alternative synthesis route for CDP-diacylglycerol that takes place in the endoplasmic reticulum. This second route may supplement this pathway. All membrane-localized enzymes are coloured dark green in the image. First, dihydroxyacetone phosphate (or glycerone phosphate) from glycolysis is used by the cytosolic enzyme glycerol-3-phosphate dehydrogenase [NAD(+)] to synthesize sn-glycerol 3-phosphate. Second, the mitochondrial outer membrane enzyme glycerol-3-phosphate acyltransferase esterifies an acyl-group to the sn-1 position of sn-glycerol 3-phosphate to form 1-acyl-sn-glycerol 3-phosphate (lysophosphatidic acid or LPA). Third, the enzyme 1-acyl-sn-glycerol-3-phosphate acyltransferase converts LPA into phosphatidic acid (PA or 1,2-diacyl-sn-glycerol 3-phosphate) by esterifying an acyl-group to the sn-2 position of the glycerol backbone. PA is then transferred to the inner mitochondrial membrane to continue cardiolipin synthesis. Fourth, magnesium-dependent phosphatidate cytidylyltransferase catalyzes the conversion of PA into CDP-diacylglycerol. Fifth, CDP-diacylglycerol--glycerol-3-phosphate 3-phosphatidyltransferase synthesizes phosphatidylglycerophosphate (PGP). Sixth, phosphatidylglycerophosphatase and protein-tyrosine phosphatase dephosphorylates PGP to form phosphatidylglycerol (PG). Last, cardiolipin synthase catalyzes the synthesis of cardiolipin by transferring a phosphatidyl group from a second CDP-diacylglycerol to PG. It requires a divalent metal cation cofactor.

Reactions among these elements:
1. Dihydroxyacetone phosphate + NADH => Glycerol 3-phosphate + NAD; enzyme: Glycerol-3-phosphate dehydrogenase [NAD(+)], cytoplasmic (GPD1)
2. Decanoyl-CoA + Glycerol 3-phosphate => Coenzyme A + LysoPA(10:0/0:0); enzyme: Glycerol-3-phosphate acyltransferase (GPAM), glycerol-3-phosphate acyltransferase

Proteins:
Glycerol-3-phosphate dehydrogenase [NAD(+)], cytoplasmic (GPD1, P21695); 1-Acyl-sn-glycerol-3-phosphate acyltransferase epsilon (AGPAT5, Q9NUQ2); Phosphatidate cytidylyltransferase 2 (CDS2, O95674); CDP-diacylglycerol--glycerol-3-phosphate 3-phosphatidyltransferase, mitochondrial (PGS1, Q32NB8); Phosphatidylglycerophosphatase and protein-tyrosine phosphatase 1 (PTPMT1, Q8WUK0); Cardiolipin synthase (CRLS1, Q9UJA2); Glycerol-3-phosphate acyltransferase

Genes in the diagram:
GPAM

Metabolites:
Coenzyme A; Cytidine monophosphate; Cytidine triphosphate; Decanoyl-CoA; Dihydroxyacetone phosphate; Glycerol 3-phosphate; Hydrogen Ion; LysoPA(10:0/0:0); NAD; NADH; PG(16:0/16:0); Phosphate; Pyrophosphate; Undecanoyl-CoA; Water

References:
PMID 16678169, PMID 21173190, PMID 22409430, PMID 18238778, PMID 16460752, PMID 24549054, PMID 7772607, PMID 14702039, PMID 17974005